Metabolic pathways - Corynebacterium argentoratense (part 4 of 5)
KEGG pathway caz01100
Organism: Corynebacterium argentoratense (Prokaryotes > Bacteria > Actinomycetota > Corynebacterium)
Genes are placed on KEGG's reference pathway by orthology. The organism may not use every step.

## Further reactions
- 5-Aminopentanoate <=> 5-Oxopentanoate. 5-Aminopentanoate + 2-Oxoglutarate <=> 5-Oxopentanoate + L-Glutamate (R02274, EC 2.6.1.48). Catalysed by 4-aminobutyrate aminotransferase / (S)-3-amino-2-methylpropionate transaminase / 5-aminovalerate transaminase: CARG_06980.
- 5-Oxopentanoate <=> Glutarate. 5-Oxopentanoate + NAD+ + H2O <=> Glutarate + NADH + H+ (R02401, EC 1.2.1.20). Catalysed by succinate-semialdehyde dehydrogenase / glutarate-semialdehyde dehydrogenase: CARG_06985.
- Glutaryl-CoA <=> Crotonoyl-CoA. Glutaryl-CoA + Electron-transferring flavoprotein <=> Crotonoyl-CoA + Reduced electron-transferring flavoprotein + CO2 (R02488, EC 1.3.8.6). Catalysed by glutaryl-CoA dehydrogenase: CARG_06490, CARG_08390.
- D-Glycerate <=> 2-Phospho-D-glycerate. D-Glycerate + ATP <=> 2-Phospho-D-glycerate + ADP (R08572, EC 2.7.1.165). Catalysed by glycerate 2-kinase: CARG_04785, CARG_06180.
- Glycine <=> Ammonia. Glycine + Tetrahydrofolate + NAD+ <=> 5,10-Methylenetetrahydrofolate + Ammonia + CO2 + NADH + H+ (R01221, EC 1.4.1.27). Catalysed by dihydrolipoyl dehydrogenase: CARG_00790.
- 3-Ketoglutaryl-[acp] methyl ester <=> 3-Hydroxyglutaryl-[acp] methyl ester. 3-Ketoglutaryl-[acp] methyl ester + NADPH + H+ <=> 3-Hydroxyglutaryl-[acp] methyl ester + NADP+ (R10116, EC 1.1.1.100). Catalysed by 3-oxoacyl-[acyl-carrier protein] reductase: CARG_01335.
- 3-Ketopimeloyl-[acp] methyl ester <=> 3-Hydroxypimeloyl-[acp] methyl ester. 3-Ketopimeloyl-[acp] methyl ester + NADPH + H+ <=> 3-Hydroxypimeloyl-[acp] methyl ester + NADP+ (R10120, EC 1.1.1.100). Catalysed by 3-oxoacyl-[acyl-carrier protein] reductase: CARG_01335.
- Guanosine <=> alpha-D-Ribose 1-phosphate. Guanosine + Orthophosphate <=> Guanine + alpha-D-Ribose 1-phosphate (R02147, EC 2.4.2.1). Catalysed by purine-nucleoside phosphorylase: CARG_07780; purine-nucleoside/S-methyl-5'-thioadenosine phosphorylase / adenosine deaminase: CARG_06635.
- Riboflavin <=> FMN. ATP + Riboflavin <=> ADP + FMN (R00549, EC 2.7.1.26). Catalysed by riboflavin kinase / FMN adenylyltransferase: CARG_05825.
- FMN <=> FAD. ATP + FMN <=> Diphosphate + FAD (R00161, EC 2.7.7.2). Catalysed by riboflavin kinase / FMN adenylyltransferase: CARG_05825.
- 2-Methoxy-6-all-trans-polyprenyl-1,4-benzoquinol <=> 5-Methoxy-2-methyl-3-(all-trans-polyprenyl)benzene-1,4-diol. S-Adenosyl-L-methionine + 2-Methoxy-6-all-trans-polyprenyl-1,4-benzoquinol <=> S-Adenosyl-L-homocysteine + 5-Methoxy-2-methyl-3-(all-trans-polyprenyl)benzene-1,4-diol (R09737, EC 2.1.1.201). Catalysed by demethylmenaquinone methyltransferase / 2-methoxy-6-polyprenyl-1,4-benzoquinol methylase: CARG_01095.
- UDP-glucose <=> UDP-glucuronate. UDP-glucose + H2O + 2 NAD+ <=> UDP-glucuronate + 2 NADH + 2 H+ (R00286, EC 1.1.1.22). Catalysed by UDPglucose 6-dehydrogenase: CARG_09035.
- 5-Carboxy-2-pentenoyl-CoA <=> (3S)-3-Hydroxyadipyl-CoA. 5-Carboxy-2-pentenoyl-CoA + H2O <=> (3S)-3-Hydroxyadipyl-CoA (R06942, EC 4.2.1.17). Catalysed by enoyl-CoA hydratase: CARG_08380.
- (3S)-3-Hydroxyadipyl-CoA <=> 3-Oxoadipyl-CoA. (3S)-3-Hydroxyadipyl-CoA + NAD+ <=> 3-Oxoadipyl-CoA + NADH + H+ (R06941, EC 1.1.1.157). Catalysed by 3-hydroxybutyryl-CoA dehydrogenase: CARG_06505.
- Nicotinate D-ribonucleotide <=> Deamino-NAD+. ATP + Nicotinate D-ribonucleotide <=> Diphosphate + Deamino-NAD+ (R03005, EC 2.7.7.18). Catalysed by nicotinate-nucleotide adenylyltransferase: CARG_07445.
- Deamino-NAD+ <=> NAD+. ATP + Deamino-NAD+ + Ammonia <=> AMP + Diphosphate + NAD+ (R00189, EC 6.3.1.5). Catalysed by NAD+ synthase: CARG_08220.
- (Z)-But-2-ene-1,2,3-tricarboxylate <=> (2S,3R)-3-Hydroxybutane-1,2,3-tricarboxylate. (2S,3R)-3-Hydroxybutane-1,2,3-tricarboxylate <=> (Z)-But-2-ene-1,2,3-tricarboxylate + H2O (R04425, EC 4.2.1.99). Catalysed by aconitate hydratase A / 2-methylisocitrate dehydratase: CARG_04970.
- L-Leucine <=> 4-Methyl-2-oxopentanoate. L-Leucine + 2-Oxoglutarate <=> 4-Methyl-2-oxopentanoate + L-Glutamate (R01090, EC 2.6.1.42). Catalysed by branched-chain amino acid aminotransferase: CARG_06860.
- Pyruvate <=> L-Alanine. L-Alanine + 2-Oxoglutarate <=> Pyruvate + L-Glutamate (R00258, EC 2.6.1.2). Catalysed by alanine-synthesizing transaminase: CARG_09025.
- Anthraniloyl-CoA <=> 2-Methylquinolin-4-ol. Anthraniloyl-CoA + 2 Malonyl-CoA <=> 2-Methylquinolin-4-ol + 3 CO2 + 3 CoA (R12049, EC 2.3.1.-). Catalysed by acyl carrier protein: CARG_07055.
- Indoleglycerol phosphate <=> Indole. Indoleglycerol phosphate <=> Indole + D-Glyceraldehyde 3-phosphate (R02340, EC 4.2.1.20). Catalysed by tryptophan synthase alpha chain: CARG_09610; tryptophan synthase beta chain: CARG_09605.
- Acetate <=> Acetyl-CoA. ATP + Acetate + CoA <=> AMP + Diphosphate + Acetyl-CoA (R00235, EC 6.2.1.1). Catalysed by acetyl-CoA synthetase: CARG_08385.
- 5,10-Methylenetetrahydrofolate <=> 5-Methyltetrahydrofolate. 5-Methyltetrahydrofolate + NAD+ <=> 5,10-Methylenetetrahydrofolate + NADH + H+ (R07168, EC 1.5.1.54). Catalysed by methylenetetrahydrofolate reductase (NADH): CARG_06720.
- 2-Oxo-3-hydroxy-4-phosphobutanoate <=> O-Phospho-4-hydroxy-L-threonine. O-Phospho-4-hydroxy-L-threonine + 2-Oxoglutarate <=> 2-Oxo-3-hydroxy-4-phosphobutanoate + L-Glutamate (R05085, EC 2.6.1.52). Catalysed by phosphoserine aminotransferase: CARG_02355.
- Adenosine <=> Inosine. Adenosine + H2O <=> Inosine + Ammonia (R01560, EC 3.5.4.4). Catalysed by adenosine deaminase: CARG_07810; purine-nucleoside/S-methyl-5'-thioadenosine phosphorylase / adenosine deaminase: CARG_06635.
- Inosine <=> Hypoxanthine. Inosine + Orthophosphate <=> Hypoxanthine + alpha-D-Ribose 1-phosphate (R01863, EC 2.4.2.1). Catalysed by purine-nucleoside phosphorylase: CARG_07780; purine-nucleoside/S-methyl-5'-thioadenosine phosphorylase / adenosine deaminase: CARG_06635.
- Thiamin monophosphate <=> Thiamine. Thiamin monophosphate + H2O <=> Thiamine + Orthophosphate (R02135, EC 3.1.3.100). Catalysed by ribosome biogenesis GTPase / thiamine phosphate phosphatase: CARG_01900.
- L-Threonine <=> 2-Oxobutanoate. L-Threonine <=> 2-Oxobutanoate + Ammonia (R00996, EC 4.3.1.19). Catalysed by threonine dehydratase: CARG_06340.
- Ammonia <=> L-Glutamine. ATP + L-Glutamate + Ammonia <=> ADP + Orthophosphate + L-Glutamine (R00253, EC 6.3.1.2). Catalysed by glutamine synthetase: CARG_06900, CARG_06930.
- (2R)-3-Sulfolactate <=> 3-Sulfopyruvate. (2R)-3-Sulfolactate + NAD+ <=> 3-Sulfopyruvate + NADH + H+ (R07136, EC 1.1.1.37). Catalysed by malate dehydrogenase: CARG_07565.
- 3-Oxopropanoate <=> Acetyl-CoA. 3-Oxopropanoate + CoA + NAD+ <=> Acetyl-CoA + CO2 + NADH + H+ (R00705, EC 1.2.1.18, 1.2.1.27). Catalysed by malonate-semialdehyde dehydrogenase (acetylating) / methylmalonate-semialdehyde dehydrogenase: CARG_00220.
- 3-Oxopropanoate <=> Acetyl-CoA. 3-Oxopropanoate + CoA + NADP+ <=> Acetyl-CoA + CO2 + NADPH + H+ (R00706, EC 1.2.1.18). Catalysed by malonate-semialdehyde dehydrogenase (acetylating) / methylmalonate-semialdehyde dehydrogenase: CARG_00220.
- O-Phospho-L-homoserine <=> L-Threonine. O-Phospho-L-homoserine + H2O <=> L-Threonine + Orthophosphate (R01466, EC 4.2.3.1). Catalysed by threonine synthase: CARG_06470.
- 2-Hydroxy-5-carboxymethylmuconate semialdehyde <=> 5-Carboxymethyl-2-hydroxymuconate. 2-Hydroxy-5-carboxymethylmuconate semialdehyde + NAD+ + H2O <=> 5-Carboxymethyl-2-hydroxymuconate + NADH + H+ (R04418, EC 1.2.1.60). Catalysed by 5-carboxymethyl-2-hydroxymuconic-semialdehyde dehydrogenase: CARG_02955.
- Adenylated molybdopterin <=> Molybdoenzyme molybdenum cofactor. Adenylated molybdopterin + Molybdate <=> Molybdoenzyme molybdenum cofactor + AMP + H2O (R09735, EC 2.10.1.1). Catalysed by molybdopterin molybdotransferase: CARG_02865.
- L-Serine <=> Pyruvate. L-Serine <=> Pyruvate + Ammonia (R00220, EC 4.3.1.19). Catalysed by threonine dehydratase: CARG_06340.
- 8-Amino-7-(carboxyamino)nonanoate <=> Dethiobiotin. 8-Amino-7-(carboxyamino)nonanoate + ATP <=> Dethiobiotin + ADP + Orthophosphate (R12934, EC 6.3.3.3). Catalysed by dethiobiotin synthetase: CARG_04525.
- L-Glutamate + L-Cysteine <=> gamma-L-Glutamyl-L-cysteine. ATP + L-Glutamate + L-Cysteine <=> ADP + Orthophosphate + gamma-L-Glutamyl-L-cysteine (R00894, EC 6.3.2.2). Catalysed by glutamate---cysteine ligase / carboxylate-amine ligase: CARG_08815.
- Dihydrolipoylprotein <=> Lipoylprotein. Dihydrolipoylprotein + NAD+ <=> Lipoylprotein + NADH + H+ (R03815, EC 1.8.1.4). Catalysed by dihydrolipoyl dehydrogenase: CARG_00790.
- alpha-D-Galactose <=> alpha-D-Galactose 1-phosphate. ATP + alpha-D-Galactose <=> ADP + alpha-D-Galactose 1-phosphate (R01092, EC 2.7.1.6). Catalysed by galactokinase: CARG_06950.
- 1-Acyl-sn-glycerol 3-phosphate <=> Phosphatidate. Phosphatidate + CoA <=> 1-Acyl-sn-glycerol 3-phosphate + Acyl-CoA (R02241, EC 2.3.1.51). Catalysed by 1-acyl-sn-glycerol-3-phosphate acyltransferase: CARG_06760.
- 1,2-Diacyl-sn-glycerol <=> Triacylglycerol. Triacylglycerol + CoA <=> 1,2-Diacyl-sn-glycerol + Acyl-CoA (R02251, EC 2.3.1.20). Catalysed by diacylglycerol O-acyltransferase / trehalose O-mycolyltransferase / mycolyltransferase Ag85: CARG_09220.
- (S)-1-Pyrroline-5-carboxylate <=> L-Proline. L-Proline + NAD+ <=> (S)-1-Pyrroline-5-carboxylate + NADH + H+ (R01248, EC 1.5.1.2). Catalysed by pyrroline-5-carboxylate reductase: CARG_00900.
- 4-Amino-5-hydroxymethyl-2-methylpyrimidine <=> 4-Amino-2-methyl-5-(phosphooxymethyl)pyrimidine. ATP + 4-Amino-5-hydroxymethyl-2-methylpyrimidine <=> ADP + 4-Amino-2-methyl-5-(phosphooxymethyl)pyrimidine (R03471, EC 2.7.1.49). Catalysed by hydroxymethylpyrimidine/phosphomethylpyrimidine kinase: CARG_04635.
- Phosphatidate <=> CDP-diacylglycerol. CTP + Phosphatidate <=> Diphosphate + CDP-diacylglycerol (R01799, EC 2.7.7.41). Catalysed by phosphatidate cytidylyltransferase: CARG_06010.
- L-Arogenate <=> L-Phenylalanine. L-Arogenate <=> L-Phenylalanine + H2O + CO2 (R00691, EC 4.2.1.51). Catalysed by prephenate dehydratase: CARG_09310.
- Betaine aldehyde <=> Betaine. Betaine aldehyde + NAD+ + H2O <=> Betaine + NADH + 2 H+ (R02565, EC 1.2.1.8). Catalysed by betaine-aldehyde dehydrogenase: CARG_01340.
- Betaine aldehyde <=> Betaine. Betaine aldehyde + NADP+ + H2O <=> Betaine + NADPH + 2 H+ (R02566, EC 1.2.1.8). Catalysed by betaine-aldehyde dehydrogenase: CARG_01340.
- Hexadecanoic acid <=> Palmitoyl-CoA. ATP + Hexadecanoic acid + CoA <=> AMP + Palmitoyl-CoA + Diphosphate (R01280, EC 6.2.1.3). Catalysed by long-chain-fatty-acid---CoA ligase: CARG_00865, CARG_07200.
- D-Ribose 5-phosphate <=> 5-Phospho-alpha-D-ribose 1-diphosphate. ATP + D-Ribose 5-phosphate <=> AMP + 5-Phospho-alpha-D-ribose 1-diphosphate (R01049, EC 2.7.6.1). Catalysed by ribose-phosphate pyrophosphokinase: CARG_03300.
- D-Ribose 5-phosphate + D-Glyceraldehyde 3-phosphate + L-Glutamine <=> Pyridoxal phosphate. D-Ribose 5-phosphate + D-Glyceraldehyde 3-phosphate + L-Glutamine <=> Pyridoxal phosphate + L-Glutamate + 3 H2O + Orthophosphate (R10089, EC 4.3.3.6). Catalysed by pyridoxal 5'-phosphate synthase pdxS subunit: CARG_05425; pyridoxal 5'-phosphate synthase pdxT subunit: CARG_05415.
- 2-Oxoadipate <=> Glutaryl-CoA. 2-Oxoadipate + CoA + NAD+ <=> Glutaryl-CoA + CO2 + NADH + H+ (R01933, EC 1.2.1.-). Catalysed by dihydrolipoyl dehydrogenase: CARG_00790.
- Malonyl-[acyl-carrier protein] + Hexadecanoyl-[acp] <=> 3-Oxostearoyl-[acp]. Hexadecanoyl-[acp] + Malonyl-[acyl-carrier protein] <=> 3-Oxostearoyl-[acp] + Acyl-carrier protein + CO2 (R07762, EC 2.3.1.-). Catalysed by fatty acid synthase, bacteria type: CARG_01600.
- 3-Oxostearoyl-[acp] <=> (3R)-3-Hydroxyoctadecanoyl-[acyl-carrier protein]. 3-Oxostearoyl-[acp] + NADPH + H+ <=> (3R)-3-Hydroxyoctadecanoyl-[acyl-carrier protein] + NADP+ (R07763, EC 1.1.1.100, 2.3.1.-). Catalysed by 3-oxoacyl-[acyl-carrier protein] reductase: CARG_01335; fatty acid synthase, bacteria type: CARG_01600.
- (3R)-3-Hydroxyoctadecanoyl-[acyl-carrier protein] <=> (2E)-Octadecenoyl-[acp]. (3R)-3-Hydroxyoctadecanoyl-[acyl-carrier protein] <=> (2E)-Octadecenoyl-[acp] + H2O (R07764, EC 2.3.1.-). Catalysed by fatty acid synthase, bacteria type: CARG_01600.
- (2E)-Octadecenoyl-[acp] <=> Octadecanoyl-[acyl-carrier protein]. (2E)-Octadecenoyl-[acp] + NADH + H+ <=> Octadecanoyl-[acyl-carrier protein] + NAD+ (R07765, EC 2.3.1.-). Catalysed by fatty acid synthase, bacteria type: CARG_01600.
- CoA <=> Acyl-carrier protein. CoA + Apo-[acyl-carrier protein] <=> Adenosine 3',5'-bisphosphate + Acyl-carrier protein (R01625, EC 2.7.8.7). Catalysed by holo-[acyl-carrier protein] synthase: CARG_01615; enterobactin synthetase component D / holo-[acyl-carrier protein] synthase: CARG_05835.
- Acyl-carrier protein <=> Pantetheine 4'-phosphate. Acyl-carrier protein + H2O <=> Pantetheine 4'-phosphate + Apo-[acyl-carrier protein] (R01623, EC 3.1.4.14). Catalysed by [acyl-carrier-protein] phosphodiesterase: CARG_05840.
- Hexadecanoyl-[acp] <=> Palmitoyl-CoA. Hexadecanoyl-[acp] + CoA <=> Palmitoyl-CoA + Acyl-carrier protein (R10700, EC 2.3.1.-). Catalysed by fatty acid synthase, bacteria type: CARG_01600.
- Acetyl-CoA <=> Malonyl-CoA. Malonyl-CoA + Pyruvate <=> Acetyl-CoA + Oxaloacetate (R00353, EC 2.1.3.1). Catalysed by methylmalonyl-CoA carboxyltransferase 5S subunit: CARG_02100; methylmalonyl-CoA carboxyltransferase 12S subunit: CARG_02105, CARG_02110; methylmalonyl-CoA carboxyltransferase 1.3S subunit: CARG_02115.
- Acetoacetyl-CoA <=> Acetoacetate. Succinyl-CoA + Acetoacetate <=> Succinate + Acetoacetyl-CoA (R00410, EC 2.8.3.5). Catalysed by 3-oxoacid CoA-transferase subunit A: CARG_06530; 3-oxoacid CoA-transferase subunit B: CARG_06535.
- Acetoacetyl-CoA <=> (S)-3-Hydroxybutanoyl-CoA. (S)-3-Hydroxybutanoyl-CoA + NADP+ <=> Acetoacetyl-CoA + NADPH + H+ (R01976, EC 1.1.1.157). Catalysed by 3-hydroxybutyryl-CoA dehydrogenase: CARG_06505.
- 3-Oxopropanoate <=> beta-Alanine. beta-Alanine + 2-Oxoglutarate <=> 3-Oxopropanoate + L-Glutamate (R00908, EC 2.6.1.19). Catalysed by 4-aminobutyrate aminotransferase / (S)-3-amino-2-methylpropionate transaminase / 5-aminovalerate transaminase: CARG_06980.
- Propanoyl-CoA <=> Propanoyl phosphate. Propanoyl-CoA + Orthophosphate <=> Propanoyl phosphate + CoA (R00921, EC 2.3.1.8). Catalysed by phosphate acetyltransferase: CARG_08880.
- Propanoyl-CoA <=> (S)-Methylmalonyl-CoA. (S)-Methylmalonyl-CoA + Pyruvate <=> Propanoyl-CoA + Oxaloacetate (R00930, EC 2.1.3.1). Catalysed by methylmalonyl-CoA carboxyltransferase 5S subunit: CARG_02100.
- Fumarate <=> L-Aspartate. L-Aspartate <=> Fumarate + Ammonia (R00490, EC 4.3.1.1). Catalysed by aspartate ammonia-lyase: CARG_04840.
- L-Glutamate <=> L-Glutamine. L-Glutamine + H2O <=> L-Glutamate + Ammonia (R00256, EC 3.5.1.2, 6.3.5.5). Catalysed by carbamoyl-phosphate synthase large subunit: CARG_05220; carbamoyl-phosphate synthase small subunit: CARG_05225; phosphoribosylformylglycinamidine synthase subunit PurQ / glutaminase: CARG_08470.
- L-Glutamate <=> D-Glutamate (R00260, EC 5.1.1.3). Catalysed by glutamate racemase: CARG_01555.
- Acetate <=> Acetyl adenylate. ATP + Acetate <=> Diphosphate + Acetyl adenylate (R00316, EC 6.2.1.1). Catalysed by acetyl-CoA synthetase: CARG_08385.
- Acetyl adenylate <=> Acetyl-CoA. Acetyl adenylate + CoA <=> AMP + Acetyl-CoA (R00236, EC 6.2.1.1). Catalysed by acetyl-CoA synthetase: CARG_08385.
- Pyruvate <=> Acetyl-CoA. Pyruvate + CoA + NAD+ <=> Acetyl-CoA + CO2 + NADH + H+ (R00209, EC 1.2.1.104). Catalysed by pyruvate dehydrogenase E1 component: CARG_07035; dihydrolipoyl dehydrogenase: CARG_00790; pyruvate dehydrogenase E2 component (dihydrolipoyllysine-residue acetyltransferase): CARG_06875.
- Pyruvate <=> (R)-Lactate. (R)-Lactate + Acceptor <=> Pyruvate + Reduced acceptor (R00297, EC 1.1.99.6). Catalysed by D-lactate dehydrogenase: CARG_04655.
- Pyruvate <=> (S)-Lactate. (S)-Lactate + NAD+ <=> Pyruvate + NADH + H+ (R00703, EC 1.1.1.27). Catalysed by L-lactate dehydrogenase: CARG_09325.
- Pyruvate <=> L-Cysteine. L-Cysteine + H2O <=> Hydrogen sulfide + Pyruvate + Ammonia (R00782, EC 4.4.1.13). Catalysed by cysteine-S-conjugate beta-lyase: CARG_07245.
- L-Cystine <=> Thiocysteine. L-Cystine + H2O <=> Pyruvate + Ammonia + Thiocysteine (R02408, EC 4.4.1.13). Catalysed by cysteine-S-conjugate beta-lyase: CARG_07245.
- D-Alanine <=> D-Alanyl-D-alanine. ATP + 2 D-Alanine <=> ADP + Orthophosphate + D-Alanyl-D-alanine (R01150, EC 6.3.2.4). Catalysed by D-alanine-D-alanine ligase: CARG_04175.
- Pyruvate <=> Mercaptopyruvate. Mercaptopyruvate + Thioredoxin <=> Hydrogen sulfide + Pyruvate + Thioredoxin disulfide (R03105, EC 2.8.1.2). Catalysed by thiosulfate/3-mercaptopyruvate sulfurtransferase: CARG_04510, CARG_07735, CARG_08950.
- Pyruvate <=> Acetate. Pyruvate + Ubiquinone + H2O <=> Acetate + Ubiquinol + CO2 (R03145, EC 1.2.5.1). Catalysed by pyruvate dehydrogenase (quinone): CARG_08555.
- L-Cysteine + [Enzyme]-cysteine <=> [Enzyme]-S-sulfanylcysteine. [Enzyme]-cysteine + L-Cysteine <=> [Enzyme]-S-sulfanylcysteine + L-Alanine (R07460, EC 2.8.1.7). Catalysed by cysteine desulfurase: CARG_03895.
- Phosphoenolpyruvate <=> Pyruvate. Nucleoside triphosphate + Pyruvate <=> NDP + Phosphoenolpyruvate (R02320, EC 2.7.1.40). Catalysed by pyruvate kinase: CARG_06215.
- 2-Oxoglutarate <=> Succinyl-CoA. 2-Oxoglutarate + CoA + NAD+ <=> Succinyl-CoA + CO2 + NADH + H+ (R08549, EC 1.2.1.105). Catalysed by dihydrolipoyl dehydrogenase: CARG_00790; multifunctional 2-oxoglutarate metabolism enzyme: kgd.
- D-Glutamate <=> D-Glutamine. D-Glutamine + H2O <=> D-Glutamate + Ammonia (R01579, EC 3.5.1.2). Catalysed by phosphoribosylformylglycinamidine synthase subunit PurQ / glutaminase: CARG_08470.
- Succinate semialdehyde <=> 2,4-Dihydroxyhept-2-enedioate. Succinate semialdehyde + Pyruvate <=> 2,4-Dihydroxyhept-2-enedioate (R01647, EC 4.1.2.52). Catalysed by 4-hydroxy-2-oxoheptanedioate aldolase: CARG_02940.
- 2-Hydroxy-2,4-pentadienoate <=> 2-Hydroxy-6-oxonona-2,4-diene-1,9-dioate. 2-Hydroxy-2,4-pentadienoate + Succinate <=> 2-Hydroxy-6-oxonona-2,4-diene-1,9-dioate + H2O (R02603, EC 3.7.1.14). Catalysed by 2-hydroxy-6-oxonona-2,4-dienedioate hydrolase: CARG_03185.
- 2-Methylprop-2-enoyl-CoA <=> (S)-3-Hydroxyisobutyryl-CoA. 2-Methylprop-2-enoyl-CoA + H2O <=> (S)-3-Hydroxyisobutyryl-CoA (R04224, EC 4.2.1.17). Catalysed by enoyl-CoA hydratase: CARG_08380.
- (S)-3-Hydroxyisobutyrate <=> (S)-Methylmalonate semialdehyde. (S)-3-Hydroxyisobutyrate + NAD+ <=> (S)-Methylmalonate semialdehyde + NADH + H+ (R05066, EC 1.1.1.31). Catalysed by 3-hydroxyisobutyrate dehydrogenase: CARG_00215.
- (S)-Methylmalonate semialdehyde <=> Propanoyl-CoA. (S)-Methylmalonate semialdehyde + CoA + NAD+ <=> Propanoyl-CoA + CO2 + NADH + H+ (R00935, EC 1.2.1.27). Catalysed by malonate-semialdehyde dehydrogenase (acetylating) / methylmalonate-semialdehyde dehydrogenase: CARG_00220.
- (S)-Methylmalonate semialdehyde <=> L-3-Aminoisobutanoate. L-3-Aminoisobutanoate + 2-Oxoglutarate <=> (S)-Methylmalonate semialdehyde + L-Glutamate (R04188, EC 2.6.1.22). Catalysed by 4-aminobutyrate aminotransferase / (S)-3-amino-2-methylpropionate transaminase / 5-aminovalerate transaminase: CARG_06980.
- D-Fructose 6-phosphate <=> D-Fructose 1,6-bisphosphate. Diphosphate + D-Fructose 6-phosphate <=> Orthophosphate + D-Fructose 1,6-bisphosphate (R00764, EC 2.7.1.90). Catalysed by ATP-dependent phosphofructokinase / diphosphate-dependent phosphofructokinase: CARG_03975.
- GTP <=> Guanosine 3'-diphosphate 5'-triphosphate. ATP + GTP <=> AMP + Guanosine 3'-diphosphate 5'-triphosphate (R00429, EC 2.7.6.5). Catalysed by GTP diphosphokinase / guanosine-3',5'-bis(diphosphate) 3'-diphosphatase: CARG_05370.
- Guanosine 3'-diphosphate 5'-triphosphate <=> Guanosine 3',5'-bis(diphosphate). Guanosine 3'-diphosphate 5'-triphosphate + H2O <=> Guanosine 3',5'-bis(diphosphate) + Orthophosphate (R03409, EC 3.6.1.11, 3.6.1.40). Catalysed by exopolyphosphatase / guanosine-5'-triphosphate,3'-diphosphate pyrophosphatase: CARG_00890, CARG_03375.
- Guanosine 3',5'-bis(diphosphate) <=> GDP. Guanosine 3',5'-bis(diphosphate) + H2O <=> GDP + Diphosphate (R00336, EC 3.1.7.2). Catalysed by GTP diphosphokinase / guanosine-3',5'-bis(diphosphate) 3'-diphosphatase: CARG_05370.
- GDP <=> GTP. GTP + Pyruvate <=> GDP + Phosphoenolpyruvate (R00430, EC 2.7.1.40). Catalysed by pyruvate kinase: CARG_06215.
- GTP <=> 3',5'-Cyclic GMP. GTP <=> 3',5'-Cyclic GMP + Diphosphate (R00434, EC 4.6.1.1). Catalysed by adenylate cyclase: CARG_00775.
- Guanine <=> GMP. GMP + Diphosphate <=> Guanine + 5-Phospho-alpha-D-ribose 1-diphosphate (R01229, EC 2.4.2.8). Catalysed by hypoxanthine phosphoribosyltransferase: CARG_08735.
- Xanthine <=> Xanthosine 5'-phosphate. Xanthosine 5'-phosphate + Diphosphate <=> Xanthine + 5-Phospho-alpha-D-ribose 1-diphosphate (R02142, EC 2.4.2.8). Catalysed by hypoxanthine phosphoribosyltransferase: CARG_08735.
- Xanthosine <=> Xanthine. Xanthosine + Orthophosphate <=> Xanthine + alpha-D-Ribose 1-phosphate (R02297, EC 2.4.2.1). Catalysed by purine-nucleoside phosphorylase: CARG_07780.
- dGTP <=> dGMP. dGTP + H2O <=> dGMP + Diphosphate (R01855, EC 3.6.1.-). Catalysed by XTP/dITP diphosphohydrolase: CARG_01575.
- dGTP <=> Deoxyguanosine. dGTP + H2O <=> Deoxyguanosine + Triphosphate (R01856, EC 3.1.5.1). Catalysed by dGTPase: CARG_07115.
- Deoxyguanosine <=> Guanine. Deoxyguanosine + Orthophosphate <=> Guanine + 2-Deoxy-D-ribose 1-phosphate (R01969, EC 2.4.2.1). Catalysed by purine-nucleoside phosphorylase: CARG_07780.
- Dihydrofolate <=> Folate. Dihydrofolate + NAD+ <=> Folate + NADH + H+ (R02235, EC 1.5.1.3). Catalysed by dihydrofolate reductase: CARG_02715.
- Folate <=> Tetrahydrofolate. Tetrahydrofolate + 2 NAD+ <=> Folate + 2 NADH + 2 H+ (R00937, EC 1.5.1.3). Catalysed by dihydrofolate reductase: CARG_02715.
- Tetrahydrofolate <=> 10-Formyltetrahydrofolate. 10-Formyltetrahydrofolate + H2O <=> Formate + Tetrahydrofolate (R00944, EC 3.5.1.10). Catalysed by formyltetrahydrofolate deformylase: CARG_00830.
- Folinic acid <=> 5,10-Methenyltetrahydrofolate. ATP + Folinic acid + H+ <=> ADP + Orthophosphate + 5,10-Methenyltetrahydrofolate (R02301, EC 6.3.3.2). Catalysed by 5-formyltetrahydrofolate cyclo-ligase: CARG_02855.
- Tetrahydrofolate <=> 10-Formyltetrahydrofolate. L-Methionyl-tRNA + 10-Formyltetrahydrofolate <=> Tetrahydrofolate + N-Formylmethionyl-tRNA (R03940, EC 2.1.2.9). Catalysed by methionyl-tRNA formyltransferase: CARG_05170.
- Tetrahydrofolate <=> 5,10-Methenyltetrahydrofolate. 5'-Phosphoribosylglycinamide + 5,10-Methenyltetrahydrofolate + H2O <=> 5'-Phosphoribosyl-N-formylglycinamide + Tetrahydrofolate (R04326, EC 2.1.2.2). Catalysed by phosphoribosylglycinamide formyltransferase 1: CARG_02770.
- Folate <=> Tetrahydrofolate. Tetrahydrofolate + 2 NADP+ <=> Folate + 2 NADPH + 2 H+ (R00940, EC 1.5.1.3). Catalysed by dihydrofolate reductase: CARG_02715.
- Dihydrofolate <=> Folate. Dihydrofolate + NADP+ <=> Folate + NADPH + H+ (R02236, EC 1.5.1.3). Catalysed by dihydrofolate reductase: CARG_02715.
- L-Methionine <=> Methanethiol. O-Acetyl-L-homoserine + Methanethiol <=> L-Methionine + Acetate (R00651, EC 2.5.1.49). Catalysed by O-acetylhomoserine (thiol)-lyase: CARG_07860.
- Thiosulfate <=> Sulfite. Thiosulfate + Cyanide ion <=> Sulfite + Thiocyanate (R01931, EC 2.8.1.1). Catalysed by thiosulfate/3-mercaptopyruvate sulfurtransferase: CARG_04510, CARG_07735, CARG_08950.
- Adenylyl sulfate <=> P1,P4-Bis(5'-adenosyl)tetraphosphate. Adenylyl sulfate + ATP <=> Sulfate + P1,P4-Bis(5'-adenosyl)tetraphosphate (R01618, EC 2.7.7.53). Catalysed by ATP adenylyltransferase: CARG_05450.
- Adenosine <=> Adenine. Adenosine + Orthophosphate <=> Adenine + alpha-D-Ribose 1-phosphate (R01561, EC 2.4.2.1). Catalysed by purine-nucleoside phosphorylase: CARG_07780; purine-nucleoside/S-methyl-5'-thioadenosine phosphorylase / adenosine deaminase: CARG_06635.
- AMP <=> Adenine. AMP + Diphosphate <=> Adenine + 5-Phospho-alpha-D-ribose 1-diphosphate (R00190, EC 2.4.2.7). Catalysed by adenine phosphoribosyltransferase: CARG_05375.
- P1,P4-Bis(5'-adenosyl)tetraphosphate <=> ADP. ADP + ATP <=> Orthophosphate + P1,P4-Bis(5'-adenosyl)tetraphosphate (R00126, EC 2.7.7.53). Catalysed by ATP adenylyltransferase: CARG_05450.
- ATP <=> 3',5'-Cyclic AMP. ATP <=> 3',5'-Cyclic AMP + Diphosphate (R00089, EC 4.6.1.1). Catalysed by adenylate cyclase: CARG_00775.
- dATP <=> dADP. dATP + Pyruvate <=> dADP + Phosphoenolpyruvate (R01138, EC 2.7.1.40). Catalysed by pyruvate kinase: CARG_06215.
- dADP <=> dAMP. ATP + dAMP <=> ADP + dADP (R01547, EC 2.7.4.3). Catalysed by adenylate kinase: CARG_01465.
- Deoxyadenosine <=> Deoxyinosine. Deoxyadenosine + H2O <=> Deoxyinosine + Ammonia (R02556, EC 3.5.4.4). Catalysed by adenosine deaminase: CARG_07810.
- Deoxyadenosine <=> Adenine. Deoxyadenosine + Orthophosphate <=> Adenine + 2-Deoxy-D-ribose 1-phosphate (R02557, EC 2.4.2.1). Catalysed by purine-nucleoside phosphorylase: CARG_07780.
- Cob(I)yrinate a,c diamide <=> Adenosyl cobyrinate a,c diamide. Cob(I)yrinate a,c diamide + ATP <=> Adenosyl cobyrinate a,c diamide + Triphosphate (R05220, EC 2.5.1.17). Catalysed by cob(I)alamin adenosyltransferase: CARG_08295; cob(I)alamin adenosyltransferase: CARG_05905.
- 1-(5'-Phosphoribosyl)-5-amino-4-imidazolecarboxamide <=> 5-Amino-4-imidazolecarboxyamide. 1-(5'-Phosphoribosyl)-5-amino-4-imidazolecarboxamide + Diphosphate <=> 5-Amino-4-imidazolecarboxyamide + 5-Phospho-alpha-D-ribose 1-diphosphate (R04378, EC 2.4.2.7). Catalysed by adenine phosphoribosyltransferase: CARG_05375.
- Inosine <=> Hypoxanthine. Inosine + H2O <=> Hypoxanthine + D-Ribose (R01770, EC 3.2.2.2). Catalysed by inosine/uridine nucleosidase: CARG_07280.
- Hypoxanthine <=> Deoxyinosine. Deoxyinosine + Orthophosphate <=> Hypoxanthine + 2-Deoxy-D-ribose 1-phosphate (R02748, EC 2.4.2.1). Catalysed by purine-nucleoside phosphorylase: CARG_07780.
- IMP <=> Hypoxanthine. IMP + Diphosphate <=> Hypoxanthine + 5-Phospho-alpha-D-ribose 1-diphosphate (R01132, EC 2.4.2.8). Catalysed by hypoxanthine phosphoribosyltransferase: CARG_08735.
- Dimethylallyl diphosphate <=> tRNA containing 6-isopentenyladenosine. Dimethylallyl diphosphate + tRNA adenine <=> Diphosphate + tRNA containing 6-isopentenyladenosine (R01122, EC 2.5.1.75). Catalysed by tRNA dimethylallyltransferase: CARG_05725.
- 3-Methyl-2-oxobutanoic acid <=> L-Valine. L-Valine + Pyruvate <=> 3-Methyl-2-oxobutanoic acid + L-Alanine (R01215, EC 2.6.1.66). Catalysed by alanine-synthesizing transaminase: CARG_09025.
- D-Fructose 1-phosphate <=> Glycerone phosphate. D-Fructose 1-phosphate <=> Glycerone phosphate + D-Glyceraldehyde (R02568, EC 4.1.2.13). Catalysed by fructose-bisphosphate aldolase, class II: CARG_08925.
- D-Fructose 1-phosphate <=> D-Fructose 1,6-bisphosphate. ATP + D-Fructose 1-phosphate <=> ADP + D-Fructose 1,6-bisphosphate (R13203, EC 2.7.1.56). Catalysed by 1-phosphofructokinase: CARG_05680.
- D-Mannose <=> D-Mannose 6-phosphate. Protein N(pi)-phospho-L-histidine + D-Mannose <=> Protein histidine + D-Mannose 6-phosphate (R02630, EC 2.7.1.191). Catalysed by mannose PTS system EIIAB component: CARG_09550; mannose PTS system EIIC component: CARG_09555; mannose PTS system EIID component: CARG_09560.
- beta-D-Glucose <=> beta-D-Glucose 6-phosphate. ATP + beta-D-Glucose <=> ADP + beta-D-Glucose 6-phosphate (R01600, EC 2.7.1.2). Catalysed by glucokinase: CARG_06765.
- beta-D-Glucose <=> beta-D-Glucose 6-phosphate. Polyphosphate + beta-D-Glucose <=> Polyphosphate + beta-D-Glucose 6-phosphate (R02187, EC 2.7.1.63). Catalysed by polyphosphate glucokinase: CARG_05570.
- CTP <=> CMP. CTP + H2O <=> CMP + Diphosphate (R00515, EC 3.6.1.-). Catalysed by nucleoside triphosphate pyrophosphatase: CARG_01685.
- Uridine <=> Uracil. Uridine + H2O <=> Uracil + D-Ribose (R01080, EC 3.2.2.3). Catalysed by inosine/uridine nucleosidase: CARG_07280.
- dCTP <=> dUTP. dCTP + H2O <=> dUTP + Ammonia (R02325, EC 3.5.4.13). Catalysed by dCTP deaminase: CARG_09060.
- dUDP <=> dUMP. ATP + dUMP <=> ADP + dUDP (R02098, EC 2.7.4.9). Catalysed by dTMP kinase: CARG_01815.
- L-Serine <=> 5,10-Methylenetetrahydromethanopterin. L-Serine + 5,6,7,8-Tetrahydromethanopterin <=> 5,10-Methylenetetrahydromethanopterin + Glycine + H2O (R09099, EC 2.1.2.1). Catalysed by glycine hydroxymethyltransferase: CARG_03430.
- Chitobiose <=> N-Acetyl-D-glucosamine. Chitobiose + H2O <=> 2 N-Acetyl-D-glucosamine (R00022, EC 3.2.1.52). Catalysed by beta-N-acetylhexosaminidase: CARG_09110.
- Uroporphyrinogen I <=> Coproporphyrinogen I. Uroporphyrinogen I <=> Coproporphyrinogen I + 4 CO2 (R04972, EC 4.1.1.37). Catalysed by uroporphyrinogen decarboxylase: CARG_00950.
- Protoporphyrin <=> Magnesium protoporphyrin. ATP + Protoporphyrin + Magnesium cation + H2O <=> ADP + Orthophosphate + Magnesium protoporphyrin + 2 H+ (R03877, EC 6.6.1.1). Catalysed by magnesium chelatase subunit I: CARG_05935.
- Heme <=> Heme O. Heme + H2O + trans,trans-Farnesyl diphosphate <=> Heme O + Diphosphate (R07411, EC 2.5.1.141). Catalysed by heme o synthase: CARG_05075.
- Heme O <=> Heme A. Heme O + H2O + 2 Acceptor <=> Heme A + 2 Reduced acceptor (R07412, EC 1.17.99.9). Catalysed by heme a synthase: CARG_05065.
- Heme <=> Biliverdin. Heme + 6 Reduced ferredoxin + 3 Oxygen + 6 H+ <=> Biliverdin + Fe2+ + CO + 6 Oxidized ferredoxin + 3 H2O (R11579, EC 1.14.15.20). Catalysed by heme oxygenase (biliverdin-producing, ferredoxin): CARG_06920.
- Hydroxyproline <=> L-1-Pyrroline-3-hydroxy-5-carboxylate. Hydroxyproline + NAD+ <=> L-1-Pyrroline-3-hydroxy-5-carboxylate + NADH + H+ (R03291, EC 1.5.1.2). Catalysed by pyrroline-5-carboxylate reductase: CARG_00900.
